One subsystem of AGORA2 Cronobacter sakazakii ES713, a genome-scale metabolic model of Cronobacter sakazakii ES713, version 2.01: 16 reactions and 23 genes.

1. 5-Hydroxy-L-Tryptophan Decarboxy-Lyase, EC 4.1.1.28
   5-hydroxy-L-tryptophan + H+ -> CO2 + Serotonin  (cytosol)
   Genes: GS3_RS03505 or WP_004385717.1

2. 5-Hydroxykynurenamine Decarboxy-Lyase, EC 4.1.1.28
   5-hydroxykynurenine + H+ -> 5-Hydroxykynurenamine + CO2  (cytosol)
   Genes: WP_004385717.1 or GS3_RS03505

3. Acetyl Coenzyme A C-Acetyltransferase, EC 2.3.1.9
   2 Acetyl-CoA <-> Acetoacetyl-CoA + CoA  (cytosol)
   Genes: (GS3_RS04910 or WP_004385505.1) or (GS3_RS09095 or GS3_RS04910 or WP_004385685.1)

4. anthranilate synthase, EC 4.1.3.27
   chorismate + L-glutamine -> anthranilate + L-glutamate + H+ + Pyruvate  (cytosol)
   Genes: 1045857.3.3998_1.peg or 1045857.3.3999_2_5.peg

5. anthranilate phosphoribosyltransferase, EC 2.4.2.18
   anthranilate + 5-Phospho-alpha-D-ribose 1-diphosphate -> Diphosphate + N-(5-Phospho-D-ribosyl)anthranilate  (cytosol)
   Genes: 1045857.3.3999_2_5.peg

6. phosphoribosylanthranilate isomerase, EC 5.3.1.24
   N-(5-Phospho-D-ribosyl)anthranilate <-> 1-(2-Carboxyphenylamino)-1-deoxy-D-ribulose 5-phosphate  (cytosol)
   Genes: 1045857.3.4000_9_6.peg

7. indole-3-glycerol-phosphate synthase, EC 4.1.1.48
   1-(2-Carboxyphenylamino)-1-deoxy-D-ribulose 5-phosphate + H+ -> C-(3-Indolyl)-glycerol 3-phosphate + CO2 + H2O  (cytosol)
   Genes: 1045857.3.4000_9_6.peg

8. tryptophan synthase (indoleglycerol phosphate), EC 4.2.1.20
   C-(3-Indolyl)-glycerol 3-phosphate + L-serine -> Glyceraldehyde 3-phosphate + H2O + L-tryptophan  (cytosol)
   Genes: 1045857.3.4001_11.peg or 1045857.3.4002_10.peg

9. (1S,2R)-1-C-(indol-3-yl)glycerol 3-phosphate, EC 4.2.1.20
   C-(3-Indolyl)-glycerol 3-phosphate <-> Glyceraldehyde 3-phosphate + Indole  (cytosol)
   Genes: (GS3_RS19925 and GS3_RS19930) or GS3_RS13815

10. tryptophan synthase (indole), EC 4.2.1.122, 4.2.1.20
   Indole + L-serine -> H2O + L-tryptophan  (cytosol)
   Genes: (GS3_RS19925 and GS3_RS19930) or GS3_RS13815

11. L-Tryptophan Decarboxy-Lyase, EC 4.1.1.28
   H+ + L-tryptophan -> CO2 + Tryptamine  (cytosol)
   Genes: WP_004385717.1 or GS3_RS03505

12. anthranilate synthase 2, EC 4.1.3.27
   chorismate + Ammonium -> anthranilate + H2O + H+ + Pyruvate  (cytosol)
   Genes: GS3_RS19910 and GS3_RS19915

13. 5-(2-Formylethyl)-4,6-dihydroxypicolinate: NADP+ Oxidoreductase
   5-(beta-Formylethyl)-4,6-dihydroxypicolinate + H2O + NADP+ <-> 5-(beta-Carboxyethyl)-4,6-dihydroxypicolinate + 2 H+ + NADPH  (cytosol)
   Genes: GS3_RS05790 or WP_004388554.1 or asd [WP_012126368.1]

14. 5-(2-Formylethyl)-4,6-dihydroxypicolinate: NAD+ Oxidoreductase
   5-(beta-Formylethyl)-4,6-dihydroxypicolinate + H2O + NAD+ <-> 5-(beta-Carboxyethyl)-4,6-dihydroxypicolinate + 2 H+ + NADH  (cytosol)
   Genes: WP_004388554.1 or asd [WP_012126368.1] or GS3_RS05790

15. Catalase, EC 1.11.1.6
   2 3-hydroxyanthranilate + 4 O2 -> Cinnavalininate + 2 Hydrogen peroxide + 4 H+ + 2 superoxide  (cytosol)
   Genes: GS3_RS08740 or GS3_RS17610 or WP_044599964.1

16. Picolinic Acid Decarboxylase, EC 4.1.1.45
   cis,cis-2-amino-3-(3-oxoprop-1-enyl)but-2-enedioate + H+ -> 2-aminomuconate 6-semialdehyde(1-) + CO2  (cytosol)
   Genes: WP_004385527.1

Genes: GS3_RS03505, WP_004385717.1, GS3_RS04910, WP_004385505.1, GS3_RS09095, WP_004385685.1, 1045857.3.3999_2_5.peg, 1045857.3.3998_1.peg, GS3_RS19910, GS3_RS19915, GS3_RS05790, WP_004388554.1, asd, GS3_RS08740, GS3_RS17610, WP_044599964.1, 1045857.3.4000_9_6.peg, WP_004385527.1, 1045857.3.4001_11.peg, 1045857.3.4002_10.peg, GS3_RS19925, GS3_RS19930, GS3_RS13815

Subsystem: Tryptophan metabolism